One subsystem of Path2Models BMID000000142152, a genome-scale metabolic model of Helicobacter pylori (strain F30): 1 reaction and 1 gene.
The model assigns no subsystems; reactions are grouped by the KEGG pathway of their KEGG reaction, so a group may be only a fragment of its pathway. Arrows are two-way because the pipeline did not curate directions.

- glycerone phosphate ⇌ D-glyceraldehyde 3-phosphate in the intracellular. D-glyceraldehyde-3-phosphate aldose-ketose-isomerase (EC 5.3.1.1), encoded by HPF30_1100. KEGG R01015.

Subsystem: Inositol phosphate metabolism